D-Glutamine and D-glutamate metabolism in Gardnerella vaginalis
Subsystem of 2702.103 (emmamglass/bacterialvaginosis_interactions), a genome-scale metabolic model of Gardnerella vaginalis. It holds 3 reactions and 4 genes.
The model file names no subsystems; reactions are grouped by the subsystem or pathway that their identifiers have in BiGG, VMH, KEGG or MetaCyc, so a group may be only a fragment of its pathway.
Gene identifiers with a prefix, such as gvg:HMPREF0421_20490, appear to be sequence matches in KEGG and can belong to other species.

reaction | equation | compartment | EC | gene rule | PMID
rxn00193_c: Glutamate Racemase | L-Glutamate ⇌ D-Glutamate | cytosol | 5.1.1.3 | gvg:HMPREF0421_20490 | -
rxn02008_c: UDP-N-acetylmuramoyl-L-alanine:D-glutamate ligase(ADP-forming) | UDP-N-acetylmuramoyl-L-alanine + D-Glutamate + ATP → UDP-N-acetylmuramoyl-L-alanyl-D-glutamate + ADP + Phosphate + H+ | cytosol | 6.3.2.9 | teh:GKE56_06805 or gvg:HMPREF0421_20472 | -
rxn02286_c: UDP-N-acetylmuramate:L-alanine ligase (ADP-forming) | ATP + L-Alanine + UDP-MurNAc → ADP + Phosphate + H+ + UDP-N-acetylmuramoyl-L-alanine | cytosol | 6.3.2.8 | gvg:HMPREF0421_20475 | -